One subsystem of Pseudomonas aeruginosa UCBPP-PA14 ABTGC (ccomee/python-file), a genome-scale metabolic model of Pseudomonas aeruginosa UCBPP-PA14: 12 reactions and 18 genes.

1. 3-deoxy-D-arabino-heptulosonate 7-phosphate synthetase, EC 2.5.1.54, 4.1.2.15
   H2O + Phosphoenolpyruvate + D-Erythrose4-phosphate -> Phosphate + H+ + DAHP  (cytosol)
   Genes: aroF-1 [PA14_41920] or aroF [PA14_25980]
   Rhea 14717, 14718; KEGG R01826; MetaNetX MNXR1486

2. 3-dehydroquinate synthase, EC 4.2.3.4, 4.6.1.3
   DAHP -> Phosphate + H+ + 5-Dehydroquinate  (cytosol)
   Genes: aroB [PA14_66600]
   Rhea 21968, 21969; KEGG R03083; MetaNetX MNXR1594

3. 3-dehydroquinate dehydratase, irreversible, EC 4.2.1.10
   5-Dehydroquinate -> H2O + 3-Dehydroshikimate  (cytosol)
   Genes: aroQ1 [PA14_64090] or aroQ2 [PA14_03030]
   Rhea 21096, 21097; KEGG R03084; MetaNetX MNXR55233

4. Shikimate dehydrogenase, EC 1.1.1.25, 1.1.1.282
   NADPH + H+ + 3-Dehydroshikimate -> NADP + Shikimate  (cytosol)
   Genes: aroE [PA14_00290]
   Rhea 17737, 17738; KEGG R02413; MetaNetX MNXR55917

5. Shikimate kinase, EC 2.7.1.71
   ATP + Shikimate -> ADP + 3-phosphoshikimate  (cytosol)
   Genes: aroK [PA14_66610]
   Rhea 13121, 13122; KEGG R02412; MetaNetX MNXR4842

6. 3-phosphoshikimate 1-carboxyvinyltransferase, EC 2.5.1.19
   Phosphoenolpyruvate + 3-phosphoshikimate -> Phosphate + H+ + 5-O--1-Carboxyvinyl-3-phosphoshikimate  (cytosol)
   Genes: PA14_23310
   Rhea 21256, 21257; KEGG R03460; MetaNetX MNXR4464

7. Chorismate synthase, EC 4.2.3.5
   5-O--1-Carboxyvinyl-3-phosphoshikimate -> Phosphate + H+ + Chorismate  (cytosol)
   Genes: aroC [PA14_42760]
   Rhea 21020, 21021; KEGG R01714; MetaNetX MNXR1160

8. Anthranilate synthase, EC 4.1.3.27
   L-Glutamine + Chorismate -> Pyruvate + L-Glutamate + H+ + Anthranilate  (cytosol)
   Genes: (phnA [PA14_51360] and phnB [PA14_51350]) or (trpE [PA14_07940] and trpG [PA14_08340])
   Rhea 21732, 21733; KEGG R00986; MetaNetX MNXR32743

9. Anthranilate phosphoribosyltransferase, EC 2.4.2.18
   Anthranilate + PRPP -> PPi + N-5-phosphoribosyl-anthranilate + H+  (cytosol)
   Genes: trpD [PA14_08350]
   Rhea 11768, 11769; KEGG R01073; MetaNetX MNXR68365
   Note: *JAB 01/31/14 - reaction written backwards in SEED, flipped, left irreversible even though MetaCyc says may be reversible

10. Phosphoribosylanthranilate isomerase, EC 5.3.1.24
   N-5-phosphoribosyl-anthranilate -> 1-(2-carboxyphenylamino)-1-deoxyribulose 5-phosphate  (cytosol)
   Genes: trpF [PA14_23850]
   Rhea 21540, 21541; KEGG R03509; MetaNetX MNXR4422

11. indole-3-glycerol-phosphate synthase, EC 4.1.1.48
   H+ + 1-(2-carboxyphenylamino)-1-deoxyribulose 5-phosphate -> H2O + CO2 + Indoleglycerol phosphate  (cytosol)
   Genes: trpC [PA14_08360]
   KEGG R03508

12. tryptophan synthase (indoleglycerol phosphate), EC 4.2.1.20
   L-Serine + Indoleglycerol phosphate -> H2O + L-Tryptophan + Glyceraldehyde3-phosphate  (cytosol)
   Genes: trpA [PA14_00440] and trpB [PA14_00450]
   KEGG R02722

Genes: aroE, phnA, phnB, trpE, trpG, trpA, trpB, aroF-1, aroF, aroQ1, aroQ2, trpD, trpC, aroC, trpF, PA14_23310, aroB, aroK

Subsystem: Phenylalanine, tyrosine and tryptophan biosynthesis